Cardiolipin Biosynthesis CL(i-15:0/16:0/16:0/18:0) (PW321499)

Organism: Mus musculus
Category: Metabolic
Propagated by homology from PW237637

Summary:
Cardiolipin (CL) is an important component of the inner mitochondrial membrane where it constitutes about 20% of the total lipid composition. It is essential for the optimal function of numerous enzymes that are involved in mitochondrial energy metabolism (Wikipedia). Cardiolipin biosynthesis occurs mainly in the mitochondria, but there also exists an alternative synthesis route for CDP-diacylglycerol that takes place in the endoplasmic reticulum. This second route may supplement this pathway. All membrane-localized enzymes are coloured dark green in the image. First, dihydroxyacetone phosphate (or glycerone phosphate) from glycolysis is used by the cytosolic enzyme glycerol-3-phosphate dehydrogenase [NAD(+)] to synthesize sn-glycerol 3-phosphate. Second, the mitochondrial outer membrane enzyme glycerol-3-phosphate acyltransferase esterifies an acyl-group to the sn-1 position of sn-glycerol 3-phosphate to form 1-acyl-sn-glycerol 3-phosphate (lysophosphatidic acid or LPA). Third, the enzyme 1-acyl-sn-glycerol-3-phosphate acyltransferase converts LPA into phosphatidic acid (PA or 1,2-diacyl-sn-glycerol 3-phosphate) by esterifying an acyl-group to the sn-2 position of the glycerol backbone. PA is then transferred to the inner mitochondrial membrane to continue cardiolipin synthesis. Fourth, magnesium-dependent phosphatidate cytidylyltransferase catalyzes the conversion of PA into CDP-diacylglycerol. Fifth, CDP-diacylglycerol--glycerol-3-phosphate 3-phosphatidyltransferase synthesizes phosphatidylglycerophosphate (PGP). Sixth, phosphatidylglycerophosphatase and protein-tyrosine phosphatase dephosphorylates PGP to form phosphatidylglycerol (PG). Last, cardiolipin synthase catalyzes the synthesis of cardiolipin by transferring a phosphatidyl group from a second CDP-diacylglycerol to PG. It requires a divalent metal cation cofactor.

Proteins:
Glycerol-3-phosphate dehydrogenase [NAD(+)], cytoplasmic (Gpd1, P13707); Glycerol-3-phosphate dehydrogenase [NAD(+)], cytoplasmic (Gpd1, Q5DTS5); 1-Acyl-sn-glycerol-3-phosphate acyltransferase epsilon (Agpat5, Q9D1E8); 1-acyl-sn-glycerol-3-phosphate acyltransferase epsilon (Agpat5, Q8CGN6); Phosphatidate cytidylyltransferase 2 (Cds2, Q99L43); Phosphatidate cytidylyltransferase 2 (Cds2, Q6NSU1); CDP-diacylglycerol--glycerol-3-phosphate 3-phosphatidyltransferase, mitochondrial (Pgs1, Q8BHF7); CDP-diacylglycerol--glycerol-3-phosphate 3-phosphatidyltransferase, mitochondrial (Pgs1, Q8R4R7); Phosphatidylglycerophosphatase and protein-tyrosine phosphatase 1 (Ptpmt1, Q66GT5); Phosphatidylglycerophosphatase and protein-tyrosine phosphatase 1 (Ptpmt1, Q9D622); Glycerol-3-phosphate acyltransferase; Cardiolipin synthase

Genes in the diagram:
Gpam, Crls1

Metabolites:
CDP-DG(16:0/18:0); Coenzyme A; Cytidine monophosphate; Cytidine triphosphate; Dihydroxyacetone phosphate; Glycerol 3-phosphate; Hydrogen Ion; Isopentadecanoyl-CoA; LysoPA(i-15:0/0:0); NAD; NADH; PA(i-15:0/16:0); PG(16:0/16:0); Phosphate; Pyrophosphate; Water

Reactions among these elements:
1. Dihydroxyacetone phosphate + NADH => Glycerol 3-phosphate + NAD; catalyst: Glycerol-3-phosphate dehydrogenase [NAD(+)], cytoplasmic (Gpd1)
2. Isopentadecanoyl-CoA + Glycerol 3-phosphate => Coenzyme A + LysoPA(i-15:0/0:0); catalyst: Glycerol-3-phosphate acyltransferase